Monobactam biosynthesis - Bradyrhizobium sp. RDM4
KEGG pathway brar00261
Organism: Bradyrhizobium sp. RDM4 (Prokaryotes > Bacteria > Alphaproteobacteria > Bradyrhizobium)
Projected from a reference pathway through KEGG orthologs, so not all of it need apply to this organism.
Only part of this genome's gene assignments is listed here.
Class: Metabolism > Biosynthesis of other secondary metabolites

Monobactams are beta-lactam antibiotics containing a monocyclic beta-lactam nucleus, which is structurally different from penicillin and cephalosporin core structures with another fused ring. This diagram shows biosynthesis of nocardicin A, a naturally occurring monobactam, via the pentapeptide formed by condensation of L-4-hydroxyphenylglycine (L-pHPG), L-arginine and L-serine. Other naturally occurring monobactams are also shown but the biosynthetic pathway is not yet fully characterized. Sulfazecin and other 3-aminomonobactamic acid derivatives are derived from serine or threonine, and tabtoxinine-beta-lactam is a phytotoxin. Aztreonam, a synthetic monobactam originally isolated as SQ 26,180 from Chromobacterium violaceum, is the first clinically used monobactam.

## Reactions
- Sulfate => Adenylyl sulfate. ATP + Sulfate <=> Diphosphate + Adenylyl sulfate (R00529, EC 2.7.7.4). Catalysed by bifunctional enzyme CysN/CysC: cysC (ACKN7S_04445); sulfate adenylyltransferase subunit 2: cysD (ACKN7S_04440).
- (2S,4S)-4-Hydroxy-2,3,4,5-tetrahydrodipicolinate => 2,3,4,5-Tetrahydrodipicolinate. 2,3,4,5-Tetrahydrodipicolinate + NAD+ + H2O <=> (2S,4S)-4-Hydroxy-2,3,4,5-tetrahydrodipicolinate + NADH + H+ (R04198, EC 1.17.1.8). Catalysed by 4-hydroxy-tetrahydrodipicolinate reductase: dapB (ACKN7S_09060).
- (2S,4S)-4-Hydroxy-2,3,4,5-tetrahydrodipicolinate => 2,3,4,5-Tetrahydrodipicolinate. 2,3,4,5-Tetrahydrodipicolinate + NADP+ + H2O <=> (2S,4S)-4-Hydroxy-2,3,4,5-tetrahydrodipicolinate + NADPH + H+ (R04199, EC 1.17.1.8). Catalysed by 4-hydroxy-tetrahydrodipicolinate reductase: dapB.
